coenzyme A biosynthesis II (eukaryotic) in Coprococcus comes ATCC 27758
Subsystem of Generated by homology with MetaCyc database (JunGeng/Microbiota-D3), a genome-scale metabolic model of Coprococcus comes ATCC 27758. It holds 3 reactions and 3 genes.

1. phosphopantothenoylcysteine decarboxylase;4'-phosphopantothenoylcysteine decarboxylase (P-PANTOCYSDECARB-RXN), EC 4.1.1.36
   H+ + (R)-4'-phosphopantothenoyl-L-cysteine => CO2 + 4'-phosphopantetheine  (system)
   Genes: coaBC [WP_008371456.1]

2. 4'-phosphopantetheine adenylyltransferase;pantetheine-phosphate adenylyltransferase;4'-phosphopantotheine adenylyltransferase (PANTEPADENYLYLTRAN-RXN), EC 2.7.7.3
   ATP + 4'-phosphopantetheine + H+ => 3'-dephospho-CoA + diphosphate  (system)
   Genes: coaD [WP_008370580.1] or coaE [WP_008372230.1]

3. dephospho-CoA kinase (DEPHOSPHOCOAKIN-RXN), EC 2.7.1.24
   ATP + 3'-dephospho-CoA => ADP + CoA + H+  (system)
   Genes: coaE [WP_008372230.1]